AGORA2 Bacteroides fragilis CL05T00C42: Glycerophospholipid metabolism
Organism: Bacteroides fragilis CL05T00C42
120 reactions and 41 genes.

- 1-Alkenyl-2-acylglycerol + CDPcholine <=> Choline plasmalogen + CMP + proton in the cytosol. CDPcholine:1-alkenyl-2-acylglycerol cholinephosphotransferase, encoded by WP_005803603.1.
- 1-acyl-sn-glycerol 3-phosphate(2-) + Dodecanoyl-ACP (n-C12:0ACP) => acyl carrier protein + 1,2-didodecanoyl-sn-glycerol 3-phosphate in the cytosol. 1-tetradecanoyl-sn-glycerol 3-phosphate O-acyltransferase (n-C12:0) (EC 2.3.1.51), encoded by WP_005789007.1 or HMPREF1079_RS06360.
- 2-methylbutanoyl-CoA(4-) + acyl carrier protein <=> 2-methylbutanoyl-ACP,2-methylbutyryl-ACP + Coenzyme A in the cytosol. 2-methylbutanoyl-CoA[acyl-carrier-protein] transferase (EC 2.3.1.180), encoded by HMPREF1079_RS04285 or WP_005793967.1.
- 14-methyl-hexa-decanoyl-ACP + Coenzyme A <=> acyl carrier protein + fa12coa,Anteiso-C17:0 CoA Anteisoheptadecanoyl-CoA in the cytosol. 14-methyl-hexa-decanoyl-ACP[acyl-carrier-protein] transferase (EC 2.3.1.180), encoded by WP_005793967.1 or HMPREF1079_RS04285.
- 12-methyl-tetra-decanoyl-ACP + Coenzyme A <=> acyl carrier protein + fa4coa,Anteiso-C15:0 CoA Anteisopentadecanoyl-CoA in the cytosol. 12-methyl-tetra-decanoyl-ACP[acyl-carrier-protein] transferase (EC 2.3.1.180), encoded by HMPREF1079_RS04285 or WP_005793967.1.
- acyl carrier protein + isobutyryl-CoA(4-) <=> 2-methylpropionyl-ACP,isobutyryl-ACP + Coenzyme A in the cytosol. 2-methylpropionyl-CoA[acyl-carrier-protein] transferase (EC 2.3.1.180), encoded by WP_005793967.1 or HMPREF1079_RS04285.
- 14-methyl-pentadecanoyl-ACP + Coenzyme A <=> acyl carrier protein + fa6coa,Iso-C16:0 CoA Isohexadecanoyl-CoA in the cytosol. 14-methyl-pentadecanoyl-ACP[acyl-carrier-protein] transferase (EC 2.3.1.180), encoded by WP_005793967.1 or HMPREF1079_RS04285.
- 15-methyl-hexa-decanoyl-ACP + Coenzyme A <=> acyl carrier protein + fa11coa, Iso-C17:0 CoA Isoheptadecanoyl-CoA in the cytosol. 15-methyl-hexa-decanoyl-ACP[acyl-carrier-protein] transferase (EC 2.3.1.180), encoded by HMPREF1079_RS04285 or WP_005793967.1.
- 13-methyl-tetra-decanoyl-ACP + Coenzyme A <=> acyl carrier protein + fa3coa,Iso-C15:0 CoA Isopentadecanoyl-CoA in the cytosol. 13-methyl-tetra-decanoyl-ACP[acyl-carrier-protein] transferase (EC 2.3.1.180), encoded by HMPREF1079_RS04285 or WP_005793967.1.
- 12-methyl-tridecanoyl-ACP + Coenzyme A <=> acyl carrier protein + fa1coa,Iso-C14:0 CoA Isotetradecanoyl-CoA in the cytosol. 12-methyl-tridecanoyl-ACP[acyl-carrier-protein] transferase (EC 2.3.1.180), encoded by WP_005793967.1 or HMPREF1079_RS04285.
- acyl carrier protein + Isovaleryl-CoA <=> 3-methylbutanoyl-ACP,isovaleryl-ACP + Coenzyme A in the cytosol. 3-methylbutanoyl-CoA[acyl-carrier-protein] transferase (EC 2.3.1.180), encoded by WP_005793967.1 or HMPREF1079_RS04285.
- Coenzyme A + Palmitoyl-ACP (n-C16:0ACP) <=> acyl carrier protein + Palmitoyl-CoA (n-C16:0CoA) in the cytosol. hexadecanoyl-ACP[acyl-carrier-protein] transferase (EC 2.3.1.180), encoded by WP_005793967.1 or HMPREF1079_RS04285.
- Coenzyme A + Octadecanoyl-ACP (n-C18:0ACP) <=> acyl carrier protein + Stearoyl-CoA (n-C18:0CoA) in the cytosol. stearyl-ACP[acyl-carrier-protein] transferase (EC 2.3.1.180), encoded by HMPREF1079_RS04285 or WP_005793967.1.
- Coenzyme A + Myristoyl-ACP (n-C14:0ACP) <=> acyl carrier protein + Tetradecanoyl-CoA (n-C14:0CoA) in the cytosol. tetradecanoyl-ACP[acyl-carrier-protein] transferase (EC 2.3.1.180), encoded by HMPREF1079_RS04285 or WP_005793967.1.
- 1-tetradecanoyl-sn-glycerol 3-phosphate + Tetradecanoyl-CoA (n-C14:0CoA) => Coenzyme A + 1,2-ditetradecanoyl-sn-glycerol 3-phosphate in the cytosol. myristoyl-1-acylglycerol-3-phosphate O-acyltransferase (EC 2.3.1.51), encoded by HMPREF1079_RS06360 or WP_005789007.1.
- CTP + proton + 1,2-ditetradecanoyl-sn-glycerol 3-phosphate => CDP-1,2-ditetradecanoylglycerol + Diphosphate in the cytosol. CDP-diacylglycerol synthetase (n-C14:0) (EC 2.7.7.41), encoded by HMPREF1079_RS14705 or WP_005796208.1.
- CDP-1,2-ditetradecanoylglycerol + L-serine => CMP + proton + phosphatidylserine (ditetradecanoyl, n-C14:0) in the cytosol. Phosphatidylserine syntase (n-C14:0) (EC 2.7.8.8), encoded by WP_005784737.1 or HMPREF1079_RS14390.
- proton + phosphatidylserine (ditetradecanoyl, n-C14:0) => Carbon dioxide + phosphatidylethanolamine (ditetradecanoyl, n-C14:0) in the cytosol. Phosphatidylserine decarboxylase (n-C14:0) (EC 4.1.1.65), encoded by HMPREF1079_RS14395.
- 1-octadecanoyl-sn-glycerol 3-phosphate + Stearoyl-CoA (n-C18:0CoA) => Coenzyme A + 1,2-dioctadecanoyl-sn-glycerol 3-phosphate in the cytosol. stearoyl-1-acylglycerol-3-phosphate O-acyltransferase (EC 2.3.1.51), encoded by HMPREF1079_RS06360 or WP_005789007.1.
- CTP + proton + 1,2-dioctadecanoyl-sn-glycerol 3-phosphate => CDP-1,2-dioctadecanoylglycerol + Diphosphate in the cytosol. CDP-diacylglycerol synthetase (n-C18:0) (EC 2.7.7.41), encoded by HMPREF1079_RS14705 or WP_005796208.1.
- CDP-1,2-dioctadecanoylglycerol + Glycerol 3-phosphate => CMP + proton + Phosphatidylglycerophosphate (dioctadecanoyl, n-C18:0) in the cytosol. Phosphatidylglycerol synthase (n-C18:0) (EC 2.7.8.5), no gene assigned.
- Water + Phosphatidylglycerophosphate (dioctadecanoyl, n-C18:0) => Phosphatidylglycerol (dioctadecanoyl, n-C18:0) + hydrogenphosphate in the cytosol. phosphatidylglycerol phosphate phosphatase (n-C18:0) (EC 3.1.3.27), no gene assigned.
- 2 Phosphatidylglycerol (dioctadecanoyl, n-C18:0) <=> cardiolipin (tetraoctadecanoyl, n-C18:0) + Glycerol in the cytosol. stearoyl-cardiolipin synthase (EC 2.7.8.-), encoded by HMPREF1079_RS14580 or HMPREF1079_RS09440.
- 2 Phosphatidylglycerol (ditetradecanoyl, n-C14:0) <=> cardiolipin (tetratetradecanoyl, n-C14:0) + Glycerol in the cytosol. myristoyl-cardiolipin synthase (EC 2.7.8.-), encoded by HMPREF1079_RS14580 or HMPREF1079_RS09440.
- 2 Phosphatidylglycerol (dihexadecanoyl, n-C16:0) <=> cardiolipin (tetrahexadecanoyl, n-C16:0) + Glycerol in the cytosol. palmitoyl-cardiolipin synthase (EC 2.7.8.-), encoded by HMPREF1079_RS14580 or HMPREF1079_RS09440.
- 2 Phosphatidylglycerol (12-methyl-tetradecanoyl, anteiso-C15) <=> cardiolipin (12-methyl-tetradecanoyl, anteiso-C15) + Glycerol in the cytosol. anteisopentadecanoyl-cardiolipin synthase (EC 2.7.8.-), encoded by HMPREF1079_RS09440 or HMPREF1079_RS14580.
- 2 Phosphatidylglycerol (14-methyl-hexadecanoyl, anteiso-C17) <=> cardiolipin (14-methyl-hexadecanoyl, anteiso-C17) + Glycerol in the cytosol. anteisoheptadecanoyl-cardiolipin synthase (EC 2.7.8.-), encoded by HMPREF1079_RS09440 or HMPREF1079_RS14580.
- 2 Phosphatidylglycerol (12-methyltridecanoyl, iso-C14) <=> cardiolipin (12-methyl-tridecanoyl, iso-C14) + Glycerol in the cytosol. isotetradecanoyl-cardiolipin synthase (EC 2.7.8.-), encoded by HMPREF1079_RS09440 or HMPREF1079_RS14580.
- 2 Phosphatidylglycerol (13-methyltetradecanoyl, iso-C15) <=> cardiolipin (13-methyl-tetradecanoyl, iso-C15) + Glycerol in the cytosol. isopentadecanoyl-cardiolipin synthase (EC 2.7.8.-), encoded by HMPREF1079_RS09440 or HMPREF1079_RS14580.
- 2 Phosphatidylglycerol (14-methylpentadecanoyl, iso-C16) <=> cardiolipin (14-methyl-pentadecanoyl, iso-C16) + Glycerol in the cytosol. isohexadecanoyl-cardiolipin synthase (EC 2.7.8.-), encoded by HMPREF1079_RS09440 or HMPREF1079_RS14580.
- 2 Phosphatidylglycerol (15-methyl-hexadecanoyl, iso-C17) <=> cardiolipin (15-methyl-hexadecanoyl, iso-C17) + Glycerol in the cytosol. isoheptadecanoyl-cardiolipin synthase (EC 2.7.8.-), encoded by HMPREF1079_RS14580 or HMPREF1079_RS09440.
- CDP-1,2-dioctadecanoylglycerol + L-serine => CMP + proton + phosphatidylserine (dioctadecanoyl, n-C18:0) in the cytosol. Phosphatidylserine syntase (n-C18:0) (EC 2.7.8.8), encoded by HMPREF1079_RS14390 or WP_005784737.1.
- proton + phosphatidylserine (dioctadecanoyl, n-C18:0) => Carbon dioxide + phosphatidylethanolamine (dioctadecanoyl, n-C18:0) in the cytosol. Phosphatidylserine decarboxylase (n-C18:0) (EC 4.1.1.65), encoded by HMPREF1079_RS14395.
- 1-hexadecanoyl-sn-glycerol 3-phosphate + Palmitoyl-CoA (n-C16:0CoA) => Coenzyme A + 1,2-dihexadecanoyl-sn-glycerol 3-phosphate in the cytosol. palmitoyl-1-acylglycerol-3-phosphate O-acyltransferase (EC 2.3.1.51), encoded by HMPREF1079_RS06360 or WP_005789007.1.
- CTP + proton + 1,2-dihexadecanoyl-sn-glycerol 3-phosphate => CDP-1,2-dihexadecanoylglycerol + Diphosphate in the cytosol. CDP-diacylglycerol synthetase (n-C16:0) (EC 2.7.7.41), encoded by WP_005796208.1 or HMPREF1079_RS14705.
- CDP-1,2-dihexadecanoylglycerol + L-serine => CMP + proton + phosphatidylserine (dihexadecanoyl, n-C16:0) in the cytosol. Phosphatidylserine syntase (n-C16:0) (EC 2.7.8.8), encoded by HMPREF1079_RS14390 or WP_005784737.1.
- proton + phosphatidylserine (dihexadecanoyl, n-C16:0) => Carbon dioxide + phosphatidylethanolamine (dihexadecanoyl, n-C16:0) in the cytosol. Phosphatidylserine decarboxylase (n-C16:0) (EC 4.1.1.65), encoded by HMPREF1079_RS14395.
- 1-isotetradecanoyl-sn-glycerol 3-phosphate (12-methyl-tridecanoyl, iso-C14) + fa1coa,Iso-C14:0 CoA Isotetradecanoyl-CoA => Coenzyme A + proton + 1,2-diisotetradecanoyl-sn-glycerol 3-phosphate (12-methyl-tridecanoyl, iso-C14) in the cytosol. isotetradecanoyl-1-acylglycerol-3-phosphate O-acyltransferase (EC 2.3.1.51), encoded by HMPREF1079_RS06360 or WP_005789007.1.
- CTP + proton + 1,2-diisotetradecanoyl-sn-glycerol 3-phosphate (12-methyl-tridecanoyl, iso-C14) => CDP-1,2-diisotetradecanoylglycerol (12-methyl-tridecanoyl, iso-C14) + Diphosphate in the cytosol. isotetradecanoyl-phosphatidate cytidylyltransferase (EC 2.7.7.41), encoded by HMPREF1079_RS14705 or WP_005796208.1.
- CDP-1,2-diisotetradecanoylglycerol (12-methyl-tridecanoyl, iso-C14) + L-serine => CMP + proton + Phosphatidylserine (12-methyl-tridecanoyl, iso-C14) in the cytosol. isotetradecanoyl-CDPdiacylglycerol-serine O-phosphatidyltransferase (EC 2.7.8.8), encoded by WP_005784737.1 or HMPREF1079_RS14390.
- proton + Phosphatidylserine (12-methyl-tridecanoyl, iso-C14) => Carbon dioxide + Phosphatidylethanolamine (12-methyl-tridecanoyl, iso-C14) in the cytosol. isotetradecanoyl-phosphatidylserine decarboxylase (EC 4.1.1.65), encoded by HMPREF1079_RS14395.
- 1-isopentadecanoyl-sn-glycerol 3-phosphate (13-methyl-tetradecanoyl, iso-C15) + fa3coa,Iso-C15:0 CoA Isopentadecanoyl-CoA => Coenzyme A + proton + 1,2-diisopentadecanoyl-sn-glycerol 3-phosphate (13-methyl-tetradecanoyl, iso-C15) in the cytosol. isopentadecanoyl-1-acylglycerol-3-phosphate O-acyltransferase (EC 2.3.1.51), encoded by HMPREF1079_RS06360 or WP_005789007.1.
- CTP + proton + 1,2-diisopentadecanoyl-sn-glycerol 3-phosphate (13-methyl-tetradecanoyl, iso-C15) => CDP-1,2-diisopentadecanoylglycerol (13-methyl-tetradecanoyl, iso-C15) + Diphosphate in the cytosol. isopentadecanoyl-phosphatidate cytidylyltransferase (EC 2.7.7.41), encoded by HMPREF1079_RS14705 or WP_005796208.1.
- CDP-1,2-diisopentadecanoylglycerol (13-methyl-tetradecanoyl, iso-C15) + L-serine => CMP + proton + Phosphatidylserine (13-methyl-tetradecanoyl, iso-C15) in the cytosol. isopentadecanoyl-CDPdiacylglycerol-serine O-phosphatidyltransferase (EC 2.7.8.8), encoded by WP_005784737.1 or HMPREF1079_RS14390.
- proton + Phosphatidylserine (13-methyl-tetradecanoyl, iso-C15) => Carbon dioxide + Phosphatidylethanolamine (13-methyl-tetradecanoyl, iso-C15) in the cytosol. isopentadecanoyl-phosphatidylserine decarboxylase (EC 4.1.1.65), encoded by HMPREF1079_RS14395.
- 1-isoheptadecanoyl-sn-glycerol 3-phosphate (15-methyl-hexadecanoyl, iso-C17) + fa11coa, Iso-C17:0 CoA Isoheptadecanoyl-CoA => Coenzyme A + 1,2-diisoheptadecanoyl-sn-glycerol 3-phosphate (15-methyl-hexadecanoyl, iso-C17) in the cytosol. isoheptadecanoyl-1-acylglycerol-3-phosphate O-acyltransferase (EC 2.3.1.51), encoded by HMPREF1079_RS06360 or WP_005789007.1.
- CTP + proton + 1,2-diisoheptadecanoyl-sn-glycerol 3-phosphate (15-methyl-hexadecanoyl, iso-C17) => CDP-1,2-diisoheptadecanoylglycerol (15-methyl-hexadecanoyl, iso-C17) + Diphosphate in the cytosol. isoheptadecanoyl-phosphatidate cytidylyltransferase (EC 2.7.7.41), encoded by WP_005796208.1 or HMPREF1079_RS14705.
- CDP-1,2-diisoheptadecanoylglycerol (15-methyl-hexadecanoyl, iso-C17) + Glycerol 3-phosphate => CMP + proton + Phosphatidylglycerophosphate (15-methyl-hexadecanoyl, iso-C17) in the cytosol. isoheptadecanoyl-CDPdiacylglycerolsn-glycerol-3-phosphate 3-phosphatidyltransferase (EC 2.7.8.5), no gene assigned.
- Water + Phosphatidylglycerophosphate (15-methyl-hexadecanoyl, iso-C17) => Phosphatidylglycerol (15-methyl-hexadecanoyl, iso-C17) + hydrogenphosphate in the cytosol. isoheptadecanoyl-Phosphatidylglycerophosphate phosphohydrolase (EC 3.1.3.27), no gene assigned.
- CDP-1,2-diisoheptadecanoylglycerol (15-methyl-hexadecanoyl, iso-C17) + L-serine => CMP + proton + Phosphatidylserine (15-methyl-hexadecanoyl, iso-C17) in the cytosol. isoheptadecanoyl-CDPdiacylglycerol-serine O-phosphatidyltransferase (EC 2.7.8.8), encoded by HMPREF1079_RS14390 or WP_005784737.1.
- proton + Phosphatidylserine (15-methyl-hexadecanoyl, iso-C17) => Carbon dioxide + Phosphatidylethanolamine (15-methyl-hexadecanoyl, iso-C17) in the cytosol. isoheptadecanoyl-phosphatidylserine decarboxylase (EC 4.1.1.65), encoded by HMPREF1079_RS14395.
- Glycerol 3-phosphate + fa11coa, Iso-C17:0 CoA Isoheptadecanoyl-CoA => 1-isoheptadecanoyl-sn-glycerol 3-phosphate (15-methyl-hexadecanoyl, iso-C17) + Coenzyme A in the cytosol. isoheptadecanoyl-glycerol-3-phosphate O-acyltransferase (EC 2.3.1.15), no gene assigned.
- 1-isohexadecanoyl-sn-glycerol 3-phosphate (14-methyl-pentadecanoyl, iso-C16) + fa6coa,Iso-C16:0 CoA Isohexadecanoyl-CoA => Coenzyme A + proton + 1,2-diisohexadecanoyl-sn-glycerol 3-phosphate (14-methyl-pentadecanoyl, iso-C16) in the cytosol. isohexadecanoyl-1-acylglycerol-3-phosphate O-acyltransferase (EC 2.3.1.51), encoded by HMPREF1079_RS06360 or WP_005789007.1.
- CTP + proton + 1,2-diisohexadecanoyl-sn-glycerol 3-phosphate (14-methyl-pentadecanoyl, iso-C16) => CDP-1,2-diisohexadecanoylglycerol (14-methyl-pentadecanoyl, iso-C16) + Diphosphate in the cytosol. isohexadecanoyl-phosphatidate cytidylyltransferase (EC 2.7.7.41), encoded by WP_005796208.1 or HMPREF1079_RS14705.
- CDP-1,2-diisohexadecanoylglycerol (14-methyl-pentadecanoyl, iso-C16) + L-serine => CMP + proton + Phosphatidylserine (14-methyl-pentadecanoyl, iso-C16) in the cytosol. isohexadecanoyl-CDPdiacylglycerol-serine O-phosphatidyltransferase (EC 2.7.8.8), encoded by WP_005784737.1 or HMPREF1079_RS14390.
- proton + Phosphatidylserine (14-methyl-pentadecanoyl, iso-C16) => Carbon dioxide + Phosphatidylethanolamine (14-methyl-pentadecanoyl, iso-C16) in the cytosol. isohexadecanoyl-phosphatidylserine decarboxylase (EC 4.1.1.65), encoded by HMPREF1079_RS14395.
- 1-anteisopentadecanoyl-sn-glycerol 3-phosphate (12-methyl-tetradecanoyl, anteiso-C15) + fa4coa,Anteiso-C15:0 CoA Anteisopentadecanoyl-CoA => Coenzyme A + proton + 1,2-dianteisopentadecanoyl-sn-glycerol 3-phosphate (12-methyl-tetradecanoyl, anteiso-C15) in the cytosol. anteisopentadecanoyl-1-acylglycerol-3-phosphate O-acyltransferase (EC 2.3.1.51), encoded by WP_005789007.1 or HMPREF1079_RS06360.
- CTP + proton + 1,2-dianteisopentadecanoyl-sn-glycerol 3-phosphate (12-methyl-tetradecanoyl, anteiso-C15) => CDP-1,2-dianteisopentadecanoylglycerol (12-methyl-tetradecanoyl, anteiso-C15) + Diphosphate in the cytosol. anteisopentadecanoyl-phosphatidate cytidylyltransferase (EC 2.7.7.41), encoded by HMPREF1079_RS14705 or WP_005796208.1.
- CDP-1,2-dianteisopentadecanoylglycerol (12-methyl-tetradecanoyl, anteiso-C15) + L-serine => CMP + proton + Phosphatidylserine (12-methyl-tetradecanoyl, anteiso-C15) in the cytosol. anteisopentadecanoyl-CDPdiacylglycerol-serine O-phosphatidyltransferase (EC 2.7.8.8), encoded by WP_005784737.1 or HMPREF1079_RS14390.
- proton + Phosphatidylserine (12-methyl-tetradecanoyl, anteiso-C15) => Carbon dioxide + Phosphatidylethanolamine (12-methyl-tetradecanoyl, anteiso-C15) in the cytosol. anteisopentadecanoyl-phosphatidylserine decarboxylase (EC 4.1.1.65), encoded by HMPREF1079_RS14395.
- 1-anteisoheptadecanoyl-sn-glycerol 3-phosphate (14-methyl-hexadecanoyl, anteiso-C17) + fa12coa,Anteiso-C17:0 CoA Anteisoheptadecanoyl-CoA => Coenzyme A + 1,2-dianteisoheptadecanoyl-sn-glycerol 3-phosphate (14-methyl-hexadecanoyl, anteiso-C17) in the cytosol. anteisoheptadecanoyl-1-acylglycerol-3-phosphate O-acyltransferase (EC 2.3.1.51), encoded by HMPREF1079_RS06360 or WP_005789007.1.
- CTP + proton + 1,2-dianteisoheptadecanoyl-sn-glycerol 3-phosphate (14-methyl-hexadecanoyl, anteiso-C17) => CDP-1,2-dianteisoheptadecanoylglycerol (14-methyl-hexadecanoyl, anteiso-C17) + Diphosphate in the cytosol. anteisoheptadecanoyl-phosphatidate cytidylyltransferase (EC 2.7.7.41), encoded by HMPREF1079_RS14705 or WP_005796208.1.
- CDP-1,2-dianteisoheptadecanoylglycerol (14-methyl-hexadecanoyl, anteiso-C17) + Glycerol 3-phosphate => CMP + proton + Phosphatidylglycerophosphate (14-methyl-hexadecanoyl, anteiso-C17) in the cytosol. anteisoheptadecanoyl-CDPdiacylglycerolsn-glycerol-3-phosphate 3-phosphatidyltransferase (EC 2.7.8.5), no gene assigned.
- Water + Phosphatidylglycerophosphate (14-methyl-hexadecanoyl, anteiso-C17) => Phosphatidylglycerol (14-methyl-hexadecanoyl, anteiso-C17) + hydrogenphosphate in the cytosol. anteisoheptadecanoyl-Phosphatidylglycerophosphate phosphohydrolase (EC 3.1.3.27), no gene assigned.
- CDP-1,2-dianteisoheptadecanoylglycerol (14-methyl-hexadecanoyl, anteiso-C17) + L-serine => CMP + proton + Phosphatidylserine (14-methyl-hexadecanoyl, anteiso-C17) in the cytosol. anteisoheptadecanoyl-CDPdiacylglycerol-serine O-phosphatidyltransferase (EC 2.7.8.8), encoded by HMPREF1079_RS14390 or WP_005784737.1.
- proton + Phosphatidylserine (14-methyl-hexadecanoyl, anteiso-C17) => Carbon dioxide + Phosphatidylethanolamine (14-methyl-hexadecanoyl, anteiso-C17) in the cytosol. anteisoheptadecanoyl-phosphatidylserine decarboxylase (EC 4.1.1.65), encoded by HMPREF1079_RS14395.
- fa12coa,Anteiso-C17:0 CoA Anteisoheptadecanoyl-CoA + Glycerol 3-phosphate => 1-anteisoheptadecanoyl-sn-glycerol 3-phosphate (14-methyl-hexadecanoyl, anteiso-C17) + Coenzyme A in the cytosol. anteisoheptadecanoyl-glycerol-3-phosphate O-acyltransferase (EC 2.3.1.15), no gene assigned.
- CTP + proton + 1,2-didodecanoyl-sn-glycerol 3-phosphate => CDP-1,2-didodecanoylglycerol + Diphosphate in the cytosol. CDP-diacylglycerol synthetase (n-C12:0) (EC 2.7.7.41), encoded by HMPREF1079_RS14705 or WP_005796208.1.
- CDP-1,2-didodecanoylglycerol + L-serine => CMP + proton + phosphatidylserine (didodecanoyl, n-C12:0) in the cytosol. Phosphatidylserine syntase (n-C12:0) (EC 2.7.8.8), encoded by WP_005784737.1 or HMPREF1079_RS14390.
- proton + phosphatidylserine (didodecanoyl, n-C12:0) => Carbon dioxide + phosphatidylethanolamine (didodecanoyl, n-C12:0) in the cytosol. Phosphatidylserine decarboxylase (n-C12:0) (EC 4.1.1.65), encoded by HMPREF1079_RS14395.
- 1-tetradecanoyl-sn-glycerol 3-phosphate + Myristoyl-ACP (n-C14:0ACP) => acyl carrier protein + 1,2-ditetradecanoyl-sn-glycerol 3-phosphate in the cytosol. 1-tetradecanoyl-sn-glycerol 3-phosphate O-acyltransferase (n-C14:0) (EC 2.3.1.51), encoded by HMPREF1079_RS06360 or WP_005789007.1.
- 1-tetradec-7-enoyl-sn-glycerol 3-phosphate + cis-tetradec-7-enoyl-[acyl-carrier protein] (n-C14:1) => acyl carrier protein + 1,2-ditetradec-7-enoyl-sn-glycerol 3-phosphate in the cytosol. 1-tetradec-7-enoyl-sn-glycerol 3-phosphate O-acyltransferase (n-C14:1) (EC 2.3.1.51), encoded by WP_005789007.1 or HMPREF1079_RS06360.
- CTP + proton + 1,2-ditetradec-7-enoyl-sn-glycerol 3-phosphate => CDP-1,2-ditetradec-7-enoylglycerol + Diphosphate in the cytosol. CDP-diacylglycerol synthetase (n-C14:1) (EC 2.7.7.41), encoded by HMPREF1079_RS14705 or WP_005796208.1.
- CDP-1,2-ditetradec-7-enoylglycerol + L-serine => CMP + proton + phosphatidylserine (ditetradec-7-enoyl, n-C14:1) in the cytosol. Phosphatidylserine syntase (n-C14:1) (EC 2.7.8.8), encoded by HMPREF1079_RS14390 or WP_005784737.1.
- proton + phosphatidylserine (ditetradec-7-enoyl, n-C14:1) => Carbon dioxide + phosphatidylethanolamine (ditetradec-7-enoyl, n-C14:1) in the cytosol. Phosphatidylserine decarboxylase (n-C14:1) (EC 4.1.1.65), encoded by HMPREF1079_RS14395.
- 1-hexadecanoyl-sn-glycerol 3-phosphate + Palmitoyl-ACP (n-C16:0ACP) => acyl carrier protein + 1,2-dihexadecanoyl-sn-glycerol 3-phosphate in the cytosol. 1-hexadecanoyl-sn-glycerol 3-phosphate O-acyltransferase (n-C16:0) (EC 2.3.1.51), encoded by WP_005789007.1 or HMPREF1079_RS06360.
- 1-hexadec-9-enoyl-sn-glycerol 3-phosphate + cis-hexadec-9-enoyl-[acyl-carrier protein] (n-C16:1) => acyl carrier protein + 1,2-dihexadec-9-enoyl-sn-glycerol 3-phosphate in the cytosol. 1-hexadec-7-enoyl-sn-glycerol 3-phosphate O-acyltransferase (n-C16:1) (EC 2.3.1.51), encoded by WP_005789007.1 or HMPREF1079_RS06360.
- CTP + proton + 1,2-dihexadec-9-enoyl-sn-glycerol 3-phosphate => CDP-1,2-dihexadec-9-enoylglycerol + Diphosphate in the cytosol. CDP-diacylglycerol synthetase (n-C16:1) (EC 2.7.7.41), encoded by WP_005796208.1 or HMPREF1079_RS14705.
- CDP-1,2-dihexadec-9-enoylglycerol + L-serine => CMP + proton + phosphatidylserine (dihexadec-9-enoyl, n-C16:1) in the cytosol. Phosphatidylserine syntase (n-C16:1) (EC 2.7.8.8), encoded by WP_005784737.1 or HMPREF1079_RS14390.
- proton + phosphatidylserine (dihexadec-9-enoyl, n-C16:1) => Carbon dioxide + phosphatidylethanolamine (dihexadec-9enoyl, n-C16:1) in the cytosol. Phosphatidylserine decarboxylase (n-C16:1) (EC 4.1.1.65), encoded by HMPREF1079_RS14395.
- 1-octadecanoyl-sn-glycerol 3-phosphate + Octadecanoyl-ACP (n-C18:0ACP) => acyl carrier protein + 1,2-dioctadecanoyl-sn-glycerol 3-phosphate in the cytosol. 1-octadecanoyl-sn-glycerol 3-phosphate O-acyltransferase (n-C18:0) (EC 2.3.1.51), encoded by HMPREF1079_RS06360 or WP_005789007.1.
- 1-octadec-11-enoyl-sn-glycerol 3-phosphate + cis-octadec-11-enoyl-[acyl-carrier protein] (n-C18:1) => acyl carrier protein + 1,2-dioctadec-11-enoyl-sn-glycerol 3-phosphate in the cytosol. 1-octadec-7-enoyl-sn-glycerol 3-phosphate O-acyltransferase (n-C18:1) (EC 2.3.1.51), encoded by WP_005789007.1 or HMPREF1079_RS06360.
- CTP + proton + 1,2-dioctadec-11-enoyl-sn-glycerol 3-phosphate => CDP-1,2-dioctadec-11-enoylglycerol + Diphosphate in the cytosol. CDP-diacylglycerol synthetase (n-C18:1) (EC 2.7.7.41), encoded by WP_005796208.1 or HMPREF1079_RS14705.
- CDP-1,2-dioctadec-11-enoylglycerol + L-serine => CMP + proton + phosphatidylserine (dioctadec-11-enoyl, n-C18:1) in the cytosol. Phosphatidylserine syntase (n-C18:1) (EC 2.7.8.8), encoded by WP_005784737.1 or HMPREF1079_RS14390.
- proton + phosphatidylserine (dioctadec-11-enoyl, n-C18:1) => Carbon dioxide + phosphatidylethanolamine (dioctadec-11-enoyl, n-C18:1) in the cytosol. Phosphatidylserine decarboxylase (n-C18:1) (EC 4.1.1.65), encoded by HMPREF1079_RS14395.
- ATP + Coenzyme A + Pimelate => AMP + Pimeloyl-CoA + Diphosphate in the cytosol. 6-carboxyhexanoate-CoA ligase (EC 6.2.1.14), no gene assigned.
- 1,2-Diacyl-sn-glycerol (didodecanoyl, n-C12:0) + ATP => ADP + proton + 1,2-didodecanoyl-sn-glycerol 3-phosphate in the cytosol. diacylglycerol kinase (n-C12:0) (EC 2.7.1.107), encoded by WP_005794207.1 or HMPREF1079_RS04685.
- 1,2-Diacyl-sn-glycerol (ditetradecanoyl, n-C14:0) + ATP => ADP + proton + 1,2-ditetradecanoyl-sn-glycerol 3-phosphate in the cytosol. diacylglycerol kinase (n-C14:0) (EC 2.7.1.107), encoded by HMPREF1079_RS04685 or WP_005794207.1.
- 1,2-Diacyl-sn-glycerol (ditetradec-7-enoyl, n-C14:1) + ATP => ADP + proton + 1,2-ditetradec-7-enoyl-sn-glycerol 3-phosphate in the cytosol. diacylglycerol kinase (n-C14:1) (EC 2.7.1.107), encoded by HMPREF1079_RS04685 or WP_005794207.1.
- 1,2-Diacyl-sn-glycerol (dihexadecanoyl, n-C16:0) + ATP => ADP + proton + 1,2-dihexadecanoyl-sn-glycerol 3-phosphate in the cytosol. diacylglycerol kinase (n-C16:0) (EC 2.7.1.107), encoded by HMPREF1079_RS04685 or WP_005794207.1.
- 1,2-Diacyl-sn-glycerol (dihexadec-9-enoyl, n-C16:1) + ATP => ADP + proton + 1,2-dihexadec-9-enoyl-sn-glycerol 3-phosphate in the cytosol. diacylglycerol kinase (n-C16:1) (EC 2.7.1.107), encoded by HMPREF1079_RS04685 or WP_005794207.1.
- 1,2-Diacyl-sn-glycerol (dioctadecanoyl, n-C18:0) + ATP => ADP + proton + 1,2-dioctadecanoyl-sn-glycerol 3-phosphate in the cytosol. diacylglycerol kinase (n-C18:0) (EC 2.7.1.107), encoded by HMPREF1079_RS04685 or WP_005794207.1.
- 1,2-Diacyl-sn-glycerol (dioctadec-11-enoyl, n-C18:1) + ATP => ADP + proton + 1,2-dioctadec-11-enoyl-sn-glycerol 3-phosphate in the cytosol. diacylglycerol kinase (n-C18:1) (EC 2.7.1.107), encoded by WP_005794207.1 or HMPREF1079_RS04685.
- (2-Aminoethyl)phosphonate + CTP + proton => CMP-2-aminoethylphosphonate + Diphosphate in the cytosol. Ethanolamine-Phosphate Cytidylyltransferase (EC 2.7.7.14), encoded by HMPREF1079_RS09330.
- 2-Acyl-Sn-Glycero-3-Phosphocholine + Water => R total + sn-Glycero-3-phosphocholine + proton in the cytosol. 2-Acyl-sn-glycero-3-phosphocholine acylhydrolase, encoded by WP_005800567.1 or WP_005800568.1.
- 2 Water + Phosphatidylcholine <=> R total 2 position + R total + sn-Glycero-3-phosphocholine + 2 proton in the cytosol. 2-Lysophosphatidylcholine acylhydrolase, encoded by WP_005800568.1 or WP_005800567.1.
- 2-Acyl-sn-glycero-3-phosphoethanolamine + Water <=> R total + sn-Glycero-3-phosphoethanolamine in the cytosol. L-2-Lysophosphatidylethanolamine aldehydohydrolase, encoded by WP_005800568.1 or WP_005800567.1.
- sn-Glycero-3-phosphoethanolamine + Water => Ethanolamine + Glycerol 3-phosphate + proton in the cytosol. Glycerophosphodiester phosphodiesterase (Glycerophosphoethanolamine) (EC 3.1.4.46), encoded by HMPREF1079_RS02030 or WP_005788251.1 or WP_005803918.1 or HMPREF1079_RS02825.
- CTP + Glycerol 3-phosphate + proton => CDPglycerol + Diphosphate in the cytosol. glycerol-3-phosphate cytidylyltransferase (EC 2.7.7.39), encoded by HMPREF1079_RS19735.
- Glycerol 3-phosphate + Nicotinamide adenine dinucleotide <=> Dihydroxyacetone phosphate + proton + Nicotinamide adenine dinucleotide - reduced in the cytosol. Glycerol-3-Phosphate Dehydrogenase (NAD) (EC 1.1.1.94), encoded by HMPREF1079_RS10115 or HMPREF1079_RS10115.
- Dihydroxyacetone phosphate + Water => glycerone + hydrogenphosphate in the cytosol. Alkaline Phosphatase (EC 3.1.3.1), encoded by HMPREF1079_RS13415 or WP_005801195.1 or WP_005784328.1 or HMPREF1079_RS16060.
- Acyl coenzyme A + Dihydroxyacetone phosphate <=> 1-acylglycerone 3-phosphate(2-) + Coenzyme A + proton in the cytosol. Acyl-CoA:glycerone-phosphate O-acyltransferase, encoded by WP_005796420.1 or HMPREF1079_RS13925.
- Glycerol 3-phosphate + Nicotinamide adenine dinucleotide phosphate => Dihydroxyacetone phosphate + proton + Nicotinamide adenine dinucleotide phosphate - reduced in the cytosol. glycerol-3-phosphate dehydrogenase (NADP) (EC 1.1.1.94), encoded by HMPREF1079_RS10115 or HMPREF1079_RS10115.
- Glycerol 3-phosphate + Ubiquinone-8 => Dihydroxyacetone phosphate + Ubiquinol-8 in the cytosol. glycerol-3-phosphate dehydrogenase (ubiquinone-8) (EC 1.1.99.5), encoded by WP_005781396.1.
- Flavin adenine dinucleotide oxidized + Glycerol 3-phosphate => Dihydroxyacetone phosphate + Flavin adenine dinucleotide reduced in the cytosol. glycerol 3 phosphate dehydrogenase FAD irreversible, encoded by WP_005781396.1.
- sn-Glycero-3-phosphocholine + Water => Choline + Glycerol 3-phosphate + proton in the cytosol. Glycerophosphodiester Phosphodiesterase (Glycerophosphocholine) (EC 3.1.4.2, 3.1.4.46), encoded by HMPREF1079_RS02030 or HMPREF1079_RS02825 or WP_005803918.1 or WP_005788251.1.
- Choline + Nicotinamide adenine dinucleotide phosphate <=> betaine aldehyde + proton + Nicotinamide adenine dinucleotide phosphate - reduced in the cytosol. Choline dehydrogenase (NADP), encoded by WP_005788268.1 or HMPREF1079_RS17690 or HMPREF1079_RS17695 or WP_005800851.1.
- Glycerophosphoglycerol + Water => Glycerol 3-phosphate + Glycerol + proton in the cytosol. Glycerophosphodiester phosphodiesterase (Glycerophosphoglycerol) (EC 3.1.4.46), encoded by HMPREF1079_RS02030 or WP_005803918.1 or HMPREF1079_RS02825 or WP_005788251.1.
- cholesterol + Phosphatidylcholine => lysophosphatidylcholine + cholesterol ester in the cytosol. Phosphatidylcholine:Sterol O-Acyltransferase (EC 2.3.1.43), encoded by HMPREF1079_RS18675 or WP_005795147.1.
- Water + lysophosphatidylcholine => R total + sn-Glycero-3-phosphocholine + proton in the cytosol. Lysophospholipase, encoded by WP_005800568.1 or WP_005800567.1.
- 2-Acyl-Sn-Glycero-3-Phosphocholine <=> lysophosphatidylcholine in the cytosol. Lysolecithin 2,3-acylmutase, encoded by HMPREF1079_RS10495.
- 1,2-Dianteisoheptadecanoyl-sn-glycerol + ATP => ADP + proton + 1,2-dianteisoheptadecanoyl-sn-glycerol 3-phosphate (14-methyl-hexadecanoyl, anteiso-C17) in the cytosol. anteisoheptadecanoyl-Diacylglycerol kinase (EC 2.7.1.107), encoded by HMPREF1079_RS04685 or WP_005794207.1.
- 1,2-Dianteisopentadecanoyl-sn-glycerol + ATP => ADP + proton + 1,2-dianteisopentadecanoyl-sn-glycerol 3-phosphate (12-methyl-tetradecanoyl, anteiso-C15) in the cytosol. anteisopentadecanoyl-Diacylglycerol kinase (EC 2.7.1.107), encoded by HMPREF1079_RS04685 or WP_005794207.1.
- 1,2-Diisoheptadecanoyl-sn-glycerol + ATP => ADP + proton + 1,2-diisoheptadecanoyl-sn-glycerol 3-phosphate (15-methyl-hexadecanoyl, iso-C17) in the cytosol. isoheptadecanoyl-Diacylglycerol kinase (EC 2.7.1.107), encoded by HMPREF1079_RS04685 or WP_005794207.1.
- 1,2-Diisohexadecanoyl-sn-glycerol + ATP => ADP + proton + 1,2-diisohexadecanoyl-sn-glycerol 3-phosphate (14-methyl-pentadecanoyl, iso-C16) in the cytosol. isohexadecanoyl-Diacylglycerol kinase (EC 2.7.1.107), encoded by HMPREF1079_RS04685 or WP_005794207.1.
- 1,2-Diisopentadecanoyl-sn-glycerol + ATP => ADP + proton + 1,2-diisopentadecanoyl-sn-glycerol 3-phosphate (13-methyl-tetradecanoyl, iso-C15) in the cytosol. isopentadecanoyl-Diacylglycerol kinase (EC 2.7.1.107), encoded by WP_005794207.1 or HMPREF1079_RS04685.
- 1,2-Diisotetradecanoyl-sn-glycerol + ATP => ADP + proton + 1,2-diisotetradecanoyl-sn-glycerol 3-phosphate (12-methyl-tridecanoyl, iso-C14) in the cytosol. isotetradecanoyl-Diacylglycerol kinase (EC 2.7.1.107), encoded by HMPREF1079_RS04685 or WP_005794207.1.
- N-methylethanolaminium phosphate(1-) + CTP + proton <=> CDP-N-methylethanolamine + Diphosphate in the cytosol. CTP:N-methylethanolamine-phosphate cytidylyltransferase, encoded by HMPREF1079_RS10770 or WP_005802112.1.
- CTP + O-phosphonatoethanaminium(1-) + proton => CDP-ethanolamine(1-) + Diphosphate in the cytosol. Phosphoethanolamine Cytidyltransferase (EC 2.7.7.14), encoded by HMPREF1079_RS09330.
- 1-alkyl 2-acylglycerol + CDP-ethanolamine(1-) + proton => 1-alkyl 2-acylglycerol 3-phosphoethanolamine + CMP + Water in the cytosol. Alkyl Acylglycerol Phosphoethanolamine Transferase, encoded by WP_005784008.1 or HMPREF1079_RS12225.

Genes: HMPREF1079_RS04285, WP_005793967.1, WP_005803603.1, HMPREF1079_RS06360, WP_005789007.1, WP_005784008.1, HMPREF1079_RS12225, HMPREF1079_RS13415, WP_005801195.1, WP_005784328.1, HMPREF1079_RS16060, WP_005788268.1, HMPREF1079_RS17690, HMPREF1079_RS17695, WP_005800851.1, HMPREF1079_RS14580, HMPREF1079_RS09440, WP_005794207.1, HMPREF1079_RS04685, HMPREF1079_RS14705, WP_005796208.1, HMPREF1079_RS09330, HMPREF1079_RS19735, HMPREF1079_RS10115, WP_005781396.1, WP_005800567.1, WP_005800568.1, HMPREF1079_RS02030, HMPREF1079_RS02825, WP_005803918.1, WP_005788251.1, WP_005796420.1, HMPREF1079_RS13925, HMPREF1079_RS18675, WP_005795147.1, HMPREF1079_RS10495, HMPREF1079_RS10770, WP_005802112.1, HMPREF1079_RS14395, WP_005784737.1, HMPREF1079_RS14390